One subsystem of PlantCoreMetabolism v2.0.0 (sshameer/Sorghum), a genome-scale metabolic model of an organism or community that the file does not name: 5 reactions.

1. MALIC-NADP-RXN:Malate dehydrogenase (oxaloacetate decarboxylating) (NADP+), EC 1.1.1.40
   L-Malate + NADP => Pyruvate + CARBON-DIOXIDE + NADPH  (plastid)

2. PYRUVATEORTHOPHOSPHATE-DIKINASE-RXN:Pyruvate,phosphate dikinase, EC 2.7.9.1
   0.1 aATP + Pi + 0.9 ATP + Pyruvate => AMP + 0.55 PPi + PHOSPHO-ENOL-PYRUVATE + 1.55 H+ + 0.45 bPPI  (plastid)

3. MALIC-NADP-RXN:Malate dehydrogenase (oxaloacetate decarboxylating) (NADP+), EC 1.1.1.40
   L-Malate + NADP => CARBON-DIOXIDE + NADPH + Pyruvate  (cytoplasm)

4. PYRUVATEORTHOPHOSPHATE-DIKINASE-RXN:Pyruvate,phosphate dikinase, EC 2.7.9.1
   0.35 aATP + 0.3 aPi + 0.7 Pi + 0.65 ATP + Pyruvate => 0.65 PPi + AMP + 1.3 H+ + 0.35 aPPI + PHOSPHO-ENOL-PYRUVATE  (cytoplasm)

5. PEPCARBOX-RXN:Phosphoenolpyruvate carboxylase, EC 4.1.1.31
   H2CO3 + 0.3 H+ + PHOSPHO-ENOL-PYRUVATE => 0.3 aPi + OXALACETIC_ACID + 0.7 Pi  (cytoplasm)

Subsystem: C4photosyntheticcarbonassimilationcycle